modelKMX_HSA (edkerk/pcSecYeastSpecies): Reactions with no subsystem (part 53 of 112)
Organism: an organism or community that the file does not name
17131 reactions and 738 genes.

- KLMA 60279 folding → r 0172 complex in the cytoplasm. r_0172_complex_formation, no gene assigned.
- KLMA 50471 folding + KLMA 40494 folding → r 0173 complex in the cytoplasm. r_0173_complex_formation, no gene assigned.
- KLMA 70271 folding → r 0174 fwd complex in the cytoplasm. r_0174_fwd_complex_formation, no gene assigned.
- KLMA 70271 folding → r 0174 rvs complex in the cytoplasm. r_0174_rvs_complex_formation, no gene assigned.
- KLMA 60383 folding → r 0178 fwd complex in the cytoplasm. r_0178_fwd_complex_formation, no gene assigned.
- KLMA 60383 folding → r 0178 rvs complex in the cytoplasm. r_0178_rvs_complex_formation, no gene assigned.
- KLMA 60029 folding → r 0179 1 complex in the cytoplasm. r_0179_1_complex_formation, no gene assigned.
- KLMA 60029 folding → r 0180 1 complex in the cytoplasm. r_0180_1_complex_formation, no gene assigned.
- KLMA 30088 folding → r 0181 1 complex in the cytoplasm. r_0181_1_complex_formation, no gene assigned.
- KLMA 70312 folding → r 0181 2 complex in the cytoplasm. r_0181_2_complex_formation, no gene assigned.
- KLMA 60029 folding → r 0185 1 complex in the cytoplasm. r_0185_1_complex_formation, no gene assigned.
- KLMA 60029 folding → r 0186 1 complex in the cytoplasm. r_0186_1_complex_formation, no gene assigned.
- KLMA 60029 folding → r 0187 1 complex in the cytoplasm. r_0187_1_complex_formation, no gene assigned.
- KLMA 60029 folding → r 0188 1 complex in the cytoplasm. r_0188_1_complex_formation, no gene assigned.
- KLMA 60029 folding → r 0189 1 complex in the cytoplasm. r_0189_1_complex_formation, no gene assigned.
- KLMA 40526 folding → r 0190 1 complex in the cytoplasm. r_0190_1_complex_formation, no gene assigned.
- KLMA 70219 folding → r 0190 2 complex in the cytoplasm. r_0190_2_complex_formation, no gene assigned.
- KLMA 40526 folding → r 0191 1 complex in the cytoplasm. r_0191_1_complex_formation, no gene assigned.
- KLMA 70219 folding → r 0191 2 complex in the cytoplasm. r_0191_2_complex_formation, no gene assigned.
- KLMA 40526 folding → r 0192 1 fwd complex in the cytoplasm. r_0192_1_fwd_complex_formation, no gene assigned.
- KLMA 40526 folding → r 0192 1 rvs complex in the cytoplasm. r_0192_1_rvs_complex_formation, no gene assigned.
- KLMA 70219 folding → r 0192 2 fwd complex in the cytoplasm. r_0192_2_fwd_complex_formation, no gene assigned.
- KLMA 70219 folding → r 0192 2 rvs complex in the cytoplasm. r_0192_2_rvs_complex_formation, no gene assigned.
- KLMA 20796 folding → r 0192 3 fwd complex in the cytoplasm. r_0192_3_fwd_complex_formation, no gene assigned.
- KLMA 20796 folding → r 0192 3 rvs complex in the cytoplasm. r_0192_3_rvs_complex_formation, no gene assigned.
- KLMA 40526 folding → r 0193 1 fwd complex in the cytoplasm. r_0193_1_fwd_complex_formation, no gene assigned.
- KLMA 40526 folding → r 0193 1 rvs complex in the cytoplasm. r_0193_1_rvs_complex_formation, no gene assigned.
- KLMA 20796 folding → r 0193 2 fwd complex in the cytoplasm. r_0193_2_fwd_complex_formation, no gene assigned.
- KLMA 20796 folding → r 0193 2 rvs complex in the cytoplasm. r_0193_2_rvs_complex_formation, no gene assigned.
- KLMA 40526 folding → r 0194 complex in the cytoplasm. r_0194_complex_formation, no gene assigned.
- KLMA 40526 folding → r 0195 complex in the cytoplasm. r_0195_complex_formation, no gene assigned.
- KLMA 40526 folding → r 0197 complex in the cytoplasm. r_0197_complex_formation, no gene assigned.
- KLMA 60469 folding → r 0200 fwd complex in the cytoplasm. r_0200_fwd_complex_formation, no gene assigned.
- KLMA 60469 folding → r 0200 rvs complex in the cytoplasm. r_0200_rvs_complex_formation, no gene assigned.
- KLMA 60469 folding → r 0201 fwd complex in the cytoplasm. r_0201_fwd_complex_formation, no gene assigned.
- KLMA 60469 folding → r 0201 rvs complex in the cytoplasm. r_0201_rvs_complex_formation, no gene assigned.
- KLMA 60469 folding → r 0202 fwd complex in the cytoplasm. r_0202_fwd_complex_formation, no gene assigned.
- KLMA 60469 folding → r 0202 rvs complex in the cytoplasm. r_0202_rvs_complex_formation, no gene assigned.
- KLMA 60469 folding → r 0203 fwd complex in the cytoplasm. r_0203_fwd_complex_formation, no gene assigned.
- KLMA 60469 folding → r 0203 rvs complex in the cytoplasm. r_0203_rvs_complex_formation, no gene assigned.
- KLMA 40526 folding → r 0204 fwd complex in the cytoplasm. r_0204_fwd_complex_formation, no gene assigned.
- KLMA 40526 folding → r 0204 rvs complex in the cytoplasm. r_0204_rvs_complex_formation, no gene assigned.
- KLMA 40526 folding → r 0205 fwd complex in the cytoplasm. r_0205_fwd_complex_formation, no gene assigned.
- KLMA 40526 folding → r 0205 rvs complex in the cytoplasm. r_0205_rvs_complex_formation, no gene assigned.
- KLMA 40526 folding → r 0206 1 fwd complex in the cytoplasm. r_0206_1_fwd_complex_formation, no gene assigned.
- KLMA 40526 folding → r 0206 1 rvs complex in the cytoplasm. r_0206_1_rvs_complex_formation, no gene assigned.
- KLMA 70219 folding → r 0206 2 fwd complex in the cytoplasm. r_0206_2_fwd_complex_formation, no gene assigned.
- KLMA 70219 folding → r 0206 2 rvs complex in the cytoplasm. r_0206_2_rvs_complex_formation, no gene assigned.
- KLMA 40526 folding → r 0207 1 fwd complex in the cytoplasm. r_0207_1_fwd_complex_formation, no gene assigned.
- KLMA 40526 folding → r 0207 1 rvs complex in the cytoplasm. r_0207_1_rvs_complex_formation, no gene assigned.
- KLMA 70219 folding → r 0207 2 fwd complex in the cytoplasm. r_0207_2_fwd_complex_formation, no gene assigned.
- KLMA 70219 folding → r 0207 2 rvs complex in the cytoplasm. r_0207_2_rvs_complex_formation, no gene assigned.
- KLMA 70219 folding → r 0210 fwd complex in the cytoplasm. r_0210_fwd_complex_formation, no gene assigned.
- KLMA 70219 folding → r 0210 rvs complex in the cytoplasm. r_0210_rvs_complex_formation, no gene assigned.
- KLMA 70219 folding → r 0211 fwd complex in the cytoplasm. r_0211_fwd_complex_formation, no gene assigned.
- KLMA 70219 folding → r 0211 rvs complex in the cytoplasm. r_0211_rvs_complex_formation, no gene assigned.
- KLMA 40526 folding → r 0212 1 fwd complex in the cytoplasm. r_0212_1_fwd_complex_formation, no gene assigned.
- KLMA 40526 folding → r 0212 1 rvs complex in the cytoplasm. r_0212_1_rvs_complex_formation, no gene assigned.
- KLMA 70219 folding → r 0212 2 fwd complex in the cytoplasm. r_0212_2_fwd_complex_formation, no gene assigned.
- KLMA 70219 folding → r 0212 2 rvs complex in the cytoplasm. r_0212_2_rvs_complex_formation, no gene assigned.
- KLMA 70219 folding → r 0213 fwd complex in the cytoplasm. r_0213_fwd_complex_formation, no gene assigned.
- KLMA 70219 folding → r 0213 rvs complex in the cytoplasm. r_0213_rvs_complex_formation, no gene assigned.
- KLMA 40526 folding → r 0214 1 fwd complex in the cytoplasm. r_0214_1_fwd_complex_formation, no gene assigned.
- KLMA 40526 folding → r 0214 1 rvs complex in the cytoplasm. r_0214_1_rvs_complex_formation, no gene assigned.
- KLMA 70219 folding → r 0214 2 fwd complex in the cytoplasm. r_0214_2_fwd_complex_formation, no gene assigned.
- KLMA 70219 folding → r 0214 2 rvs complex in the cytoplasm. r_0214_2_rvs_complex_formation, no gene assigned.
- KLMA 40526 folding → r 0215 1 fwd complex in the cytoplasm. r_0215_1_fwd_complex_formation, no gene assigned.
- KLMA 40526 folding → r 0215 1 rvs complex in the cytoplasm. r_0215_1_rvs_complex_formation, no gene assigned.
- KLMA 70219 folding → r 0215 2 fwd complex in the cytoplasm. r_0215_2_fwd_complex_formation, no gene assigned.
- KLMA 70219 folding → r 0215 2 rvs complex in the cytoplasm. r_0215_2_rvs_complex_formation, no gene assigned.
- KLMA 40526 folding → r 0216 1 fwd complex in the cytoplasm. r_0216_1_fwd_complex_formation, no gene assigned.
- KLMA 40526 folding → r 0216 1 rvs complex in the cytoplasm. r_0216_1_rvs_complex_formation, no gene assigned.
- KLMA 70219 folding → r 0216 2 fwd complex in the cytoplasm. r_0216_2_fwd_complex_formation, no gene assigned.
- KLMA 70219 folding → r 0216 2 rvs complex in the cytoplasm. r_0216_2_rvs_complex_formation, no gene assigned.
- KLMA 40526 folding → r 0217 1 fwd complex in the cytoplasm. r_0217_1_fwd_complex_formation, no gene assigned.
- KLMA 40526 folding → r 0217 1 rvs complex in the cytoplasm. r_0217_1_rvs_complex_formation, no gene assigned.
- KLMA 70219 folding → r 0217 2 fwd complex in the cytoplasm. r_0217_2_fwd_complex_formation, no gene assigned.
- KLMA 70219 folding → r 0217 2 rvs complex in the cytoplasm. r_0217_2_rvs_complex_formation, no gene assigned.
- KLMA 40526 folding → r 0218 1 fwd complex in the cytoplasm. r_0218_1_fwd_complex_formation, no gene assigned.
- KLMA 40526 folding → r 0218 1 rvs complex in the cytoplasm. r_0218_1_rvs_complex_formation, no gene assigned.
- KLMA 70219 folding → r 0218 2 fwd complex in the cytoplasm. r_0218_2_fwd_complex_formation, no gene assigned.
- KLMA 70219 folding → r 0218 2 rvs complex in the cytoplasm. r_0218_2_rvs_complex_formation, no gene assigned.
- KLMA 40526 folding → r 0219 1 fwd complex in the cytoplasm. r_0219_1_fwd_complex_formation, no gene assigned.
- KLMA 40526 folding → r 0219 1 rvs complex in the cytoplasm. r_0219_1_rvs_complex_formation, no gene assigned.
- KLMA 70219 folding → r 0219 2 fwd complex in the cytoplasm. r_0219_2_fwd_complex_formation, no gene assigned.
- KLMA 70219 folding → r 0219 2 rvs complex in the cytoplasm. r_0219_2_rvs_complex_formation, no gene assigned.
- KLMA 40526 folding → r 0220 1 fwd complex in the cytoplasm. r_0220_1_fwd_complex_formation, no gene assigned.
- KLMA 40526 folding → r 0220 1 rvs complex in the cytoplasm. r_0220_1_rvs_complex_formation, no gene assigned.
- KLMA 70219 folding → r 0220 2 fwd complex in the cytoplasm. r_0220_2_fwd_complex_formation, no gene assigned.
- KLMA 70219 folding → r 0220 2 rvs complex in the cytoplasm. r_0220_2_rvs_complex_formation, no gene assigned.
- KLMA 40526 folding → r 0221 1 fwd complex in the cytoplasm. r_0221_1_fwd_complex_formation, no gene assigned.
- KLMA 40526 folding → r 0221 1 rvs complex in the cytoplasm. r_0221_1_rvs_complex_formation, no gene assigned.
- KLMA 70219 folding → r 0221 2 fwd complex in the cytoplasm. r_0221_2_fwd_complex_formation, no gene assigned.
- KLMA 70219 folding → r 0221 2 rvs complex in the cytoplasm. r_0221_2_rvs_complex_formation, no gene assigned.
- KLMA 40526 folding → r 0222 1 fwd complex in the cytoplasm. r_0222_1_fwd_complex_formation, no gene assigned.
- KLMA 40526 folding → r 0222 1 rvs complex in the cytoplasm. r_0222_1_rvs_complex_formation, no gene assigned.
- KLMA 70219 folding → r 0222 2 fwd complex in the cytoplasm. r_0222_2_fwd_complex_formation, no gene assigned.
- KLMA 70219 folding → r 0222 2 rvs complex in the cytoplasm. r_0222_2_rvs_complex_formation, no gene assigned.
- KLMA 40526 folding → r 0223 1 fwd complex in the cytoplasm. r_0223_1_fwd_complex_formation, no gene assigned.
- KLMA 40526 folding → r 0223 1 rvs complex in the cytoplasm. r_0223_1_rvs_complex_formation, no gene assigned.
- KLMA 70219 folding → r 0223 2 fwd complex in the cytoplasm. r_0223_2_fwd_complex_formation, no gene assigned.
- KLMA 70219 folding → r 0223 2 rvs complex in the cytoplasm. r_0223_2_rvs_complex_formation, no gene assigned.
- KLMA 40526 folding → r 0224 1 fwd complex in the cytoplasm. r_0224_1_fwd_complex_formation, no gene assigned.
- KLMA 40526 folding → r 0224 1 rvs complex in the cytoplasm. r_0224_1_rvs_complex_formation, no gene assigned.
- KLMA 70219 folding → r 0224 2 fwd complex in the cytoplasm. r_0224_2_fwd_complex_formation, no gene assigned.
- KLMA 70219 folding → r 0224 2 rvs complex in the cytoplasm. r_0224_2_rvs_complex_formation, no gene assigned.
- KLMA 40526 folding → r 0225 1 fwd complex in the cytoplasm. r_0225_1_fwd_complex_formation, no gene assigned.
- KLMA 40526 folding → r 0225 1 rvs complex in the cytoplasm. r_0225_1_rvs_complex_formation, no gene assigned.
- KLMA 70219 folding → r 0225 2 fwd complex in the cytoplasm. r_0225_2_fwd_complex_formation, no gene assigned.
- KLMA 70219 folding → r 0225 2 rvs complex in the cytoplasm. r_0225_2_rvs_complex_formation, no gene assigned.
- KLMA 40526 folding → r 0226 1 fwd complex in the cytoplasm. r_0226_1_fwd_complex_formation, no gene assigned.
- KLMA 40526 folding → r 0226 1 rvs complex in the cytoplasm. r_0226_1_rvs_complex_formation, no gene assigned.
- KLMA 70219 folding → r 0226 2 fwd complex in the cytoplasm. r_0226_2_fwd_complex_formation, no gene assigned.
- KLMA 70219 folding → r 0226 2 rvs complex in the cytoplasm. r_0226_2_rvs_complex_formation, no gene assigned.
- KLMA 40526 folding → r 0229 2 complex in the cytoplasm. r_0229_2_complex_formation, no gene assigned.
- KLMA 70219 folding → r 0229 3 complex in the cytoplasm. r_0229_3_complex_formation, no gene assigned.
- KLMA 40526 folding → r 0230 2 complex in the cytoplasm. r_0230_2_complex_formation, no gene assigned.
- KLMA 70219 folding → r 0230 3 complex in the cytoplasm. r_0230_3_complex_formation, no gene assigned.
- KLMA 40526 folding → r 0231 1 fwd complex in the cytoplasm. r_0231_1_fwd_complex_formation, no gene assigned.
- KLMA 40526 folding → r 0231 1 rvs complex in the cytoplasm. r_0231_1_rvs_complex_formation, no gene assigned.
- KLMA 70219 folding → r 0231 2 fwd complex in the cytoplasm. r_0231_2_fwd_complex_formation, no gene assigned.
- KLMA 70219 folding → r 0231 2 rvs complex in the cytoplasm. r_0231_2_rvs_complex_formation, no gene assigned.
- KLMA 40526 folding → r 0232 1 fwd complex in the cytoplasm. r_0232_1_fwd_complex_formation, no gene assigned.
- KLMA 40526 folding → r 0232 1 rvs complex in the cytoplasm. r_0232_1_rvs_complex_formation, no gene assigned.
- KLMA 70219 folding → r 0232 2 fwd complex in the cytoplasm. r_0232_2_fwd_complex_formation, no gene assigned.
- KLMA 70219 folding → r 0232 2 rvs complex in the cytoplasm. r_0232_2_rvs_complex_formation, no gene assigned.
- KLMA 40526 folding → r 0233 1 fwd complex in the cytoplasm. r_0233_1_fwd_complex_formation, no gene assigned.
- KLMA 40526 folding → r 0233 1 rvs complex in the cytoplasm. r_0233_1_rvs_complex_formation, no gene assigned.
- KLMA 70219 folding → r 0233 2 fwd complex in the cytoplasm. r_0233_2_fwd_complex_formation, no gene assigned.
- KLMA 70219 folding → r 0233 2 rvs complex in the cytoplasm. r_0233_2_rvs_complex_formation, no gene assigned.
- KLMA 40526 folding → r 0234 1 fwd complex in the cytoplasm. r_0234_1_fwd_complex_formation, no gene assigned.
- KLMA 40526 folding → r 0234 1 rvs complex in the cytoplasm. r_0234_1_rvs_complex_formation, no gene assigned.
- KLMA 70219 folding → r 0234 2 fwd complex in the cytoplasm. r_0234_2_fwd_complex_formation, no gene assigned.
- KLMA 70219 folding → r 0234 2 rvs complex in the cytoplasm. r_0234_2_rvs_complex_formation, no gene assigned.
- KLMA 40526 folding → r 0235 1 fwd complex in the cytoplasm. r_0235_1_fwd_complex_formation, no gene assigned.
- KLMA 40526 folding → r 0235 1 rvs complex in the cytoplasm. r_0235_1_rvs_complex_formation, no gene assigned.
- KLMA 70219 folding → r 0235 2 fwd complex in the cytoplasm. r_0235_2_fwd_complex_formation, no gene assigned.
- KLMA 70219 folding → r 0235 2 rvs complex in the cytoplasm. r_0235_2_rvs_complex_formation, no gene assigned.
- KLMA 40526 folding → r 0238 2 complex in the cytoplasm. r_0238_2_complex_formation, no gene assigned.
- KLMA 70219 folding → r 0238 3 complex in the cytoplasm. r_0238_3_complex_formation, no gene assigned.
- KLMA 40526 folding → r 0239 1 fwd complex in the cytoplasm. r_0239_1_fwd_complex_formation, no gene assigned.
- KLMA 40526 folding → r 0239 1 rvs complex in the cytoplasm. r_0239_1_rvs_complex_formation, no gene assigned.
- KLMA 70219 folding → r 0239 2 fwd complex in the cytoplasm. r_0239_2_fwd_complex_formation, no gene assigned.
- KLMA 70219 folding → r 0239 2 rvs complex in the cytoplasm. r_0239_2_rvs_complex_formation, no gene assigned.
- KLMA 40526 folding → r 0240 1 fwd complex in the cytoplasm. r_0240_1_fwd_complex_formation, no gene assigned.
- KLMA 40526 folding → r 0240 1 rvs complex in the cytoplasm. r_0240_1_rvs_complex_formation, no gene assigned.
- KLMA 70219 folding → r 0240 2 fwd complex in the cytoplasm. r_0240_2_fwd_complex_formation, no gene assigned.
- KLMA 70219 folding → r 0240 2 rvs complex in the cytoplasm. r_0240_2_rvs_complex_formation, no gene assigned.
- KLMA 40526 folding → r 0243 2 complex in the cytoplasm. r_0243_2_complex_formation, no gene assigned.
- KLMA 70219 folding → r 0243 3 complex in the cytoplasm. r_0243_3_complex_formation, no gene assigned.
- KLMA 40526 folding → r 0244 1 fwd complex in the cytoplasm. r_0244_1_fwd_complex_formation, no gene assigned.
- KLMA 40526 folding → r 0244 1 rvs complex in the cytoplasm. r_0244_1_rvs_complex_formation, no gene assigned.
- KLMA 70219 folding → r 0244 2 fwd complex in the cytoplasm. r_0244_2_fwd_complex_formation, no gene assigned.
- KLMA 70219 folding → r 0244 2 rvs complex in the cytoplasm. r_0244_2_rvs_complex_formation, no gene assigned.
- KLMA 40526 folding → r 0245 1 fwd complex in the cytoplasm. r_0245_1_fwd_complex_formation, no gene assigned.
- KLMA 40526 folding → r 0245 1 rvs complex in the cytoplasm. r_0245_1_rvs_complex_formation, no gene assigned.
- KLMA 70219 folding → r 0245 2 fwd complex in the cytoplasm. r_0245_2_fwd_complex_formation, no gene assigned.
- KLMA 70219 folding → r 0245 2 rvs complex in the cytoplasm. r_0245_2_rvs_complex_formation, no gene assigned.
- KLMA 40526 folding → r 0248 2 complex in the cytoplasm. r_0248_2_complex_formation, no gene assigned.
- KLMA 70219 folding → r 0248 3 complex in the cytoplasm. r_0248_3_complex_formation, no gene assigned.
- KLMA 40526 folding → r 0249 1 fwd complex in the cytoplasm. r_0249_1_fwd_complex_formation, no gene assigned.
- KLMA 40526 folding → r 0249 1 rvs complex in the cytoplasm. r_0249_1_rvs_complex_formation, no gene assigned.
- KLMA 70219 folding → r 0249 2 fwd complex in the cytoplasm. r_0249_2_fwd_complex_formation, no gene assigned.
- KLMA 70219 folding → r 0249 2 rvs complex in the cytoplasm. r_0249_2_rvs_complex_formation, no gene assigned.
- KLMA 40526 folding → r 0250 1 fwd complex in the cytoplasm. r_0250_1_fwd_complex_formation, no gene assigned.
- KLMA 40526 folding → r 0250 1 rvs complex in the cytoplasm. r_0250_1_rvs_complex_formation, no gene assigned.
- KLMA 70219 folding → r 0250 2 fwd complex in the cytoplasm. r_0250_2_fwd_complex_formation, no gene assigned.
- KLMA 70219 folding → r 0250 2 rvs complex in the cytoplasm. r_0250_2_rvs_complex_formation, no gene assigned.
- KLMA 40526 folding → r 0251 1 fwd complex in the cytoplasm. r_0251_1_fwd_complex_formation, no gene assigned.
- KLMA 40526 folding → r 0251 1 rvs complex in the cytoplasm. r_0251_1_rvs_complex_formation, no gene assigned.
- KLMA 70219 folding → r 0251 2 fwd complex in the cytoplasm. r_0251_2_fwd_complex_formation, no gene assigned.
- KLMA 70219 folding → r 0251 2 rvs complex in the cytoplasm. r_0251_2_rvs_complex_formation, no gene assigned.
- KLMA 40526 folding → r 0252 1 fwd complex in the cytoplasm. r_0252_1_fwd_complex_formation, no gene assigned.
- KLMA 40526 folding → r 0252 1 rvs complex in the cytoplasm. r_0252_1_rvs_complex_formation, no gene assigned.
- KLMA 70219 folding → r 0252 2 fwd complex in the cytoplasm. r_0252_2_fwd_complex_formation, no gene assigned.
- KLMA 70219 folding → r 0252 2 rvs complex in the cytoplasm. r_0252_2_rvs_complex_formation, no gene assigned.
- KLMA 40526 folding → r 0255 2 complex in the cytoplasm. r_0255_2_complex_formation, no gene assigned.
- KLMA 70219 folding → r 0255 3 complex in the cytoplasm. r_0255_3_complex_formation, no gene assigned.
- KLMA 40526 folding → r 0256 1 fwd complex in the cytoplasm. r_0256_1_fwd_complex_formation, no gene assigned.
- KLMA 40526 folding → r 0256 1 rvs complex in the cytoplasm. r_0256_1_rvs_complex_formation, no gene assigned.
- KLMA 70219 folding → r 0256 2 fwd complex in the cytoplasm. r_0256_2_fwd_complex_formation, no gene assigned.
- KLMA 70219 folding → r 0256 2 rvs complex in the cytoplasm. r_0256_2_rvs_complex_formation, no gene assigned.
- KLMA 40526 folding → r 0257 1 fwd complex in the cytoplasm. r_0257_1_fwd_complex_formation, no gene assigned.
- KLMA 40526 folding → r 0257 1 rvs complex in the cytoplasm. r_0257_1_rvs_complex_formation, no gene assigned.
- KLMA 70219 folding → r 0257 2 fwd complex in the cytoplasm. r_0257_2_fwd_complex_formation, no gene assigned.
- KLMA 70219 folding → r 0257 2 rvs complex in the cytoplasm. r_0257_2_rvs_complex_formation, no gene assigned.
- KLMA 70219 folding → r 0260 2 complex in the cytoplasm. r_0260_2_complex_formation, no gene assigned.
- KLMA 70219 folding → r 0261 complex in the cytoplasm. r_0261_complex_formation, no gene assigned.
- KLMA 40526 folding → r 0263 complex in the cytoplasm. r_0263_complex_formation, no gene assigned.
- KLMA 40526 folding → r 0264 complex in the cytoplasm. r_0264_complex_formation, no gene assigned.
- KLMA 40090 folding → r 0265 complex in the cytoplasm. r_0265_complex_formation, no gene assigned.
- KLMA 40526 folding → r 0266 fwd complex in the cytoplasm. r_0266_fwd_complex_formation, no gene assigned.
- KLMA 40526 folding → r 0266 rvs complex in the cytoplasm. r_0266_rvs_complex_formation, no gene assigned.
- KLMA 40526 folding → r 0268 complex in the cytoplasm. r_0268_complex_formation, no gene assigned.
- KLMA 40526 folding → r 0269 complex in the cytoplasm. r_0269_complex_formation, no gene assigned.
- KLMA 40526 folding → r 0270 complex in the cytoplasm. r_0270_complex_formation, no gene assigned.
- KLMA 40526 folding → r 0271 complex in the cytoplasm. r_0271_complex_formation, no gene assigned.
- KLMA 20220 folding → r 0272 fwd complex in the cytoplasm. r_0272_fwd_complex_formation, no gene assigned.
- KLMA 20220 folding → r 0272 rvs complex in the cytoplasm. r_0272_rvs_complex_formation, no gene assigned.
- KLMA 20220 folding → r 0276 fwd complex in the cytoplasm. r_0276_fwd_complex_formation, no gene assigned.
- KLMA 20220 folding → r 0276 rvs complex in the cytoplasm. r_0276_rvs_complex_formation, no gene assigned.
- KLMA 20220 folding → r 0277 fwd complex in the cytoplasm. r_0277_fwd_complex_formation, no gene assigned.
- KLMA 20220 folding → r 0277 rvs complex in the cytoplasm. r_0277_rvs_complex_formation, no gene assigned.
- KLMA 60445 folding → r 0311 complex in the cytoplasm. r_0311_complex_formation, no gene assigned.
- KLMA 30341 folding → r 0317 complex in the cytoplasm. r_0317_complex_formation, no gene assigned.
- KLMA 30671 folding → r 0318 complex in the cytoplasm. r_0318_complex_formation, no gene assigned.
- KLMA 40026 folding → r 0322 complex in the cytoplasm. r_0322_complex_formation, no gene assigned.
- KLMA 40163 folding → r 0323 complex in the cytoplasm. r_0323_complex_formation, no gene assigned.
- KLMA 60006 folding → r 0335 1 fwd complex in the cytoplasm. r_0335_1_fwd_complex_formation, no gene assigned.
- KLMA 60006 folding → r 0335 1 rvs complex in the cytoplasm. r_0335_1_rvs_complex_formation, no gene assigned.
- KLMA 80180 folding → r 0335 2 fwd complex in the cytoplasm. r_0335_2_fwd_complex_formation, no gene assigned.
- KLMA 80180 folding → r 0335 2 rvs complex in the cytoplasm. r_0335_2_rvs_complex_formation, no gene assigned.
- KLMA 30577 folding → r 0336 1 fwd complex in the cytoplasm. r_0336_1_fwd_complex_formation, no gene assigned.
- KLMA 30577 folding → r 0336 1 rvs complex in the cytoplasm. r_0336_1_rvs_complex_formation, no gene assigned.
- KLMA 10683 folding → r 0336 2 fwd complex in the cytoplasm. r_0336_2_fwd_complex_formation, no gene assigned.
- KLMA 10683 folding → r 0336 2 rvs complex in the cytoplasm. r_0336_2_rvs_complex_formation, no gene assigned.
- KLMA 20619 folding → r 0336 3 fwd complex in the cytoplasm. r_0336_3_fwd_complex_formation, no gene assigned.
- KLMA 20619 folding → r 0336 3 rvs complex in the cytoplasm. r_0336_3_rvs_complex_formation, no gene assigned.
- KLMA 30016 folding → r 0336 4 fwd complex in the cytoplasm. r_0336_4_fwd_complex_formation, no gene assigned.
- KLMA 30016 folding → r 0336 4 rvs complex in the cytoplasm. r_0336_4_rvs_complex_formation, no gene assigned.
- KLMA 70183 folding → r 0340 complex in the cytoplasm. r_0340_complex_formation, no gene assigned.
- KLMA 80412 folding → r 0341 complex in the cytoplasm. r_0341_complex_formation, no gene assigned.
- KLMA 50161 folding → r 0343 complex in the cytoplasm. r_0343_complex_formation, no gene assigned.
- KLMA 20619 folding → r 0344 1 fwd complex in the cytoplasm. r_0344_1_fwd_complex_formation, no gene assigned.
- KLMA 20619 folding → r 0344 1 rvs complex in the cytoplasm. r_0344_1_rvs_complex_formation, no gene assigned.
- KLMA 30016 folding → r 0344 2 fwd complex in the cytoplasm. r_0344_2_fwd_complex_formation, no gene assigned.
- KLMA 30016 folding → r 0344 2 rvs complex in the cytoplasm. r_0344_2_rvs_complex_formation, no gene assigned.
- KLMA 40102 folding → r 0345 1 complex in the cytoplasm. r_0345_1_complex_formation, no gene assigned.
- KLMA 40220 folding → r 0345 2 complex in the cytoplasm. r_0345_2_complex_formation, no gene assigned.
- KLMA 80306 folding → r 0345 3 complex in the cytoplasm. r_0345_3_complex_formation, no gene assigned.
- KLMA 80339 folding → r 0345 5 complex in the cytoplasm. r_0345_5_complex_formation, no gene assigned.
- KLMA 60425 folding → r 0345 6 complex in the cytoplasm. r_0345_6_complex_formation, no gene assigned.
- KLMA 50217 folding → r 0346 complex in the cytoplasm. r_0346_complex_formation, no gene assigned.
- KLMA 60451 folding → r 0348 2 complex in the cytoplasm. r_0348_2_complex_formation, no gene assigned.
- KLMA 60413 folding → r 0349 2 complex in the cytoplasm. r_0349_2_complex_formation, no gene assigned.
- KLMA 60415 folding → r 0349 3 complex in the cytoplasm. r_0349_3_complex_formation, no gene assigned.
- KLMA 60413 folding → r 0351 2 complex in the cytoplasm. r_0351_2_complex_formation, no gene assigned.
- KLMA 60415 folding → r 0351 3 complex in the cytoplasm. r_0351_3_complex_formation, no gene assigned.
- KLMA 50492 folding → r 0358 complex in the cytoplasm. r_0358_complex_formation, no gene assigned.
- KLMA 50022 folding → r 0359 1 complex in the cytoplasm. r_0359_1_complex_formation, no gene assigned.
- KLMA 40231 folding → r 0360 complex in the cytoplasm. r_0360_complex_formation, no gene assigned.
- KLMA 50492 folding → r 0364 complex in the cytoplasm. r_0364_complex_formation, no gene assigned.
- KLMA 50022 folding → r 0365 1 fwd complex in the cytoplasm. r_0365_1_fwd_complex_formation, no gene assigned.
- KLMA 50022 folding → r 0365 1 rvs complex in the cytoplasm. r_0365_1_rvs_complex_formation, no gene assigned.
- KLMA 40044 folding → r 0371 complex in the cytoplasm. r_0371_complex_formation, no gene assigned.
- KLMA 40231 folding → r 0372 complex in the cytoplasm. r_0372_complex_formation, no gene assigned.
- KLMA 40194 folding → r 0396 complex in the cytoplasm. r_0396_complex_formation, no gene assigned.
- KLMA 40194 folding → r 0397 complex in the cytoplasm. r_0397_complex_formation, no gene assigned.
- KLMA 30009 folding → r 0399 complex in the cytoplasm. r_0399_complex_formation, no gene assigned.
- KLMA 60006 folding → r 0400 1 complex in the cytoplasm. r_0400_1_complex_formation, no gene assigned.
- KLMA 80180 folding → r 0400 2 complex in the cytoplasm. r_0400_2_complex_formation, no gene assigned.
- KLMA 20679 folding → r 0404 4 complex in the cytoplasm. r_0404_4_complex_formation, no gene assigned.
- KLMA 20679 folding → r 0405 3 complex in the cytoplasm. r_0405_3_complex_formation, no gene assigned.
- KLMA 20679 folding → r 0406 3 complex in the cytoplasm. r_0406_3_complex_formation, no gene assigned.
- KLMA 10783 folding → r 0410 complex in the cytoplasm. r_0410_complex_formation, no gene assigned.
- KLMA 10783 folding → r 0411 complex in the cytoplasm. r_0411_complex_formation, no gene assigned.
- KLMA 80149 folding → r 0412 fwd complex in the cytoplasm. r_0412_fwd_complex_formation, no gene assigned.
- KLMA 80149 folding → r 0412 rvs complex in the cytoplasm. r_0412_rvs_complex_formation, no gene assigned.
- KLMA 80149 folding → r 0413 fwd complex in the cytoplasm. r_0413_fwd_complex_formation, no gene assigned.
- KLMA 80149 folding → r 0413 rvs complex in the cytoplasm. r_0413_rvs_complex_formation, no gene assigned.
- KLMA 10673 folding → r 0414 1 complex in the cytoplasm. r_0414_1_complex_formation, no gene assigned.
- KLMA 20407 folding → r 0414 2 complex in the cytoplasm. r_0414_2_complex_formation, no gene assigned.
- KLMA 10673 folding → r 0415 1 complex in the cytoplasm. r_0415_1_complex_formation, no gene assigned.
- KLMA 20407 folding → r 0415 2 complex in the cytoplasm. r_0415_2_complex_formation, no gene assigned.
- KLMA 50113 folding → r 0440 5 complex in the cytoplasm. r_0440_5_complex_formation, no gene assigned.
- KLMA 50113 folding → r 0441 2 complex in the cytoplasm. r_0441_2_complex_formation, no gene assigned.
- KLMA 60219 folding → r 0442 complex in the cytoplasm. r_0442_complex_formation, no gene assigned.
- KLMA 30227 folding → r 0443 complex in the cytoplasm. r_0443_complex_formation, no gene assigned.
- KLMA 20165 folding → r 0446 1 complex in the cytoplasm. r_0446_1_complex_formation, no gene assigned.
- KLMA 70014 folding → r 0447 complex in the cytoplasm. r_0447_complex_formation, no gene assigned.
- KLMA 30643 folding → r 0448 1 complex in the cytoplasm. r_0448_1_complex_formation, no gene assigned.
- KLMA 60427 folding → r 0449 1 complex in the cytoplasm. r_0449_1_complex_formation, no gene assigned.
- KLMA 60464 folding → r 0449 2 complex in the cytoplasm. r_0449_2_complex_formation, no gene assigned.
- KLMA 40587 folding → r 0450 1 complex in the cytoplasm. r_0450_1_complex_formation, no gene assigned.
- KLMA 40502 folding → r 0450 3 complex in the cytoplasm. r_0450_3_complex_formation, no gene assigned.
- KLMA 60406 folding → r 0451 1 complex in the cytoplasm. r_0451_1_complex_formation, no gene assigned.
- KLMA 30588 folding → r 0451 2 complex in the cytoplasm. r_0451_2_complex_formation, no gene assigned.
- KLMA 10663 folding → r 0453 fwd complex in the cytoplasm. r_0453_fwd_complex_formation, no gene assigned.
- KLMA 10663 folding → r 0453 rvs complex in the cytoplasm. r_0453_rvs_complex_formation, no gene assigned.
- KLMA 40571 folding → r 0454 complex in the cytoplasm. r_0454_complex_formation, no gene assigned.
- KLMA 20110 folding → r 0455 1 complex in the cytoplasm. r_0455_1_complex_formation, no gene assigned.
- KLMA 40556 folding → r 0455 7 complex in the cytoplasm. r_0455_7_complex_formation, no gene assigned.
- KLMA 30071 folding → r 0455 8 complex in the cytoplasm. r_0455_8_complex_formation, no gene assigned.
- KLMA 30042 folding → r 0456 2 complex in the cytoplasm. r_0456_2_complex_formation, no gene assigned.
- KLMA 60219 folding → r 0457 complex in the cytoplasm. r_0457_complex_formation, no gene assigned.
- KLMA 30227 folding → r 0458 complex in the cytoplasm. r_0458_complex_formation, no gene assigned.
- KLMA 10818 folding → r 0459 complex in the cytoplasm. r_0459_complex_formation, no gene assigned.
- KLMA 30070 folding → r 0461 complex in the cytoplasm. r_0461_complex_formation, no gene assigned.
- KLMA 80061 folding → r 0462 complex in the cytoplasm. r_0462_complex_formation, no gene assigned.
- KLMA 30042 folding → r 0464 2 complex in the cytoplasm. r_0464_2_complex_formation, no gene assigned.
- KLMA 10505 folding → r 0467 complex in the cytoplasm. r_0467_complex_formation, no gene assigned.
- KLMA 30075 folding → r 0468 complex in the cytoplasm. r_0468_complex_formation, no gene assigned.
- KLMA 30643 folding → r 0469 1 complex in the cytoplasm. r_0469_1_complex_formation, no gene assigned.
- KLMA 40081 folding → r 0470 fwd complex in the cytoplasm. r_0470_fwd_complex_formation, no gene assigned.
- KLMA 40081 folding → r 0470 rvs complex in the cytoplasm. r_0470_rvs_complex_formation, no gene assigned.
- KLMA 50183 folding → r 0471 fwd complex in the cytoplasm. r_0471_fwd_complex_formation, no gene assigned.
- KLMA 50183 folding → r 0471 rvs complex in the cytoplasm. r_0471_rvs_complex_formation, no gene assigned.
- KLMA 40502 folding → r 0472 2 complex in the cytoplasm. r_0472_2_complex_formation, no gene assigned.
- KLMA 50610 folding → r 0473 complex in the cytoplasm. r_0473_complex_formation, no gene assigned.
- KLMA 30643 folding → r 0474 1 complex in the cytoplasm. r_0474_1_complex_formation, no gene assigned.
- KLMA 40587 folding → r 0475 1 complex in the cytoplasm. r_0475_1_complex_formation, no gene assigned.
- KLMA 40502 folding → r 0475 3 complex in the cytoplasm. r_0475_3_complex_formation, no gene assigned.
- KLMA 60406 folding → r 0478 1 complex in the cytoplasm. r_0478_1_complex_formation, no gene assigned.
- KLMA 30588 folding → r 0478 2 complex in the cytoplasm. r_0478_2_complex_formation, no gene assigned.
- KLMA 10747 folding → r 0479 complex in the cytoplasm. r_0479_complex_formation, no gene assigned.
- KLMA 20165 folding → r 0480 1 fwd complex in the cytoplasm. r_0480_1_fwd_complex_formation, no gene assigned.
- KLMA 20165 folding → r 0480 1 rvs complex in the cytoplasm. r_0480_1_rvs_complex_formation, no gene assigned.
- KLMA 50317 folding → r 0480 3 fwd complex in the cytoplasm. r_0480_3_fwd_complex_formation, no gene assigned.
- KLMA 50317 folding → r 0480 3 rvs complex in the cytoplasm. r_0480_3_rvs_complex_formation, no gene assigned.
- KLMA 30705 folding → r 0481 1 complex in the cytoplasm. r_0481_1_complex_formation, no gene assigned.
- KLMA 30405 folding → r 0481 2 complex in the cytoplasm. r_0481_2_complex_formation, no gene assigned.
- KLMA 70249 folding → r 0482 fwd complex in the cytoplasm. r_0482_fwd_complex_formation, no gene assigned.
- KLMA 70249 folding → r 0482 rvs complex in the cytoplasm. r_0482_rvs_complex_formation, no gene assigned.
- KLMA 50613 folding → r 0484 complex in the cytoplasm. r_0484_complex_formation, no gene assigned.
- KLMA 30042 folding → r 0485 2 complex in the cytoplasm. r_0485_2_complex_formation, no gene assigned.
- KLMA 70249 folding → r 0486 fwd complex in the cytoplasm. r_0486_fwd_complex_formation, no gene assigned.
- KLMA 70249 folding → r 0486 rvs complex in the cytoplasm. r_0486_rvs_complex_formation, no gene assigned.
- KLMA 30643 folding → r 0487 1 complex in the cytoplasm. r_0487_1_complex_formation, no gene assigned.
- KLMA 70249 folding → r 0488 complex in the cytoplasm. r_0488_complex_formation, no gene assigned.
- KLMA 30643 folding → r 0491 1 complex in the cytoplasm. r_0491_1_complex_formation, no gene assigned.
- KLMA 40502 folding → r 0493 2 complex in the cytoplasm. r_0493_2_complex_formation, no gene assigned.
- KLMA 70249 folding → r 0494 complex in the cytoplasm. r_0494_complex_formation, no gene assigned.
- KLMA 70249 folding → r 0495 complex in the cytoplasm. r_0495_complex_formation, no gene assigned.
- KLMA 40512 folding → r 0496 complex in the cytoplasm. r_0496_complex_formation, no gene assigned.
- KLMA 30705 folding → r 0498 1 complex in the cytoplasm. r_0498_1_complex_formation, no gene assigned.
- KLMA 30405 folding → r 0498 2 complex in the cytoplasm. r_0498_2_complex_formation, no gene assigned.
- KLMA 70249 folding → r 0499 complex in the cytoplasm. r_0499_complex_formation, no gene assigned.
- KLMA 30643 folding → r 0500 1 complex in the cytoplasm. r_0500_1_complex_formation, no gene assigned.
- KLMA 30042 folding → r 0501 2 complex in the cytoplasm. r_0501_2_complex_formation, no gene assigned.
- KLMA 70249 folding → r 0502 complex in the cytoplasm. r_0502_complex_formation, no gene assigned.
- KLMA 30042 folding → r 0504 2 complex in the cytoplasm. r_0504_2_complex_formation, no gene assigned.
- KLMA 30697 folding → r 0505 complex in the cytoplasm. r_0505_complex_formation, no gene assigned.
- KLMA 30697 folding → r 0506 complex in the cytoplasm. r_0506_complex_formation, no gene assigned.
- KLMA 20598 folding → r 0507 complex in the cytoplasm. r_0507_complex_formation, no gene assigned.
- KLMA 30697 folding → r 0508 1 complex in the cytoplasm. r_0508_1_complex_formation, no gene assigned.
- KLMA 30650 folding → r 0508 2 complex in the cytoplasm. r_0508_2_complex_formation, no gene assigned.
- KLMA 40587 folding → r 0509 complex in the cytoplasm. r_0509_complex_formation, no gene assigned.
- KLMA 50283 folding → r 0510 complex in the cytoplasm. r_0510_complex_formation, no gene assigned.
- KLMA 30075 folding → r 0511 fwd complex in the cytoplasm. r_0511_fwd_complex_formation, no gene assigned.
- KLMA 30075 folding → r 0511 rvs complex in the cytoplasm. r_0511_rvs_complex_formation, no gene assigned.
- KLMA 40081 folding → r 0512 complex in the cytoplasm. r_0512_complex_formation, no gene assigned.
- KLMA 60206 folding → r 0514 fwd complex in the cytoplasm. r_0514_fwd_complex_formation, no gene assigned.
- KLMA 60206 folding → r 0514 rvs complex in the cytoplasm. r_0514_rvs_complex_formation, no gene assigned.
- KLMA 10663 folding → r 0519 fwd complex in the cytoplasm. r_0519_fwd_complex_formation, no gene assigned.
- KLMA 10663 folding → r 0519 rvs complex in the cytoplasm. r_0519_rvs_complex_formation, no gene assigned.
- KLMA 10663 folding → r 0520 fwd complex in the cytoplasm. r_0520_fwd_complex_formation, no gene assigned.
- KLMA 10663 folding → r 0520 rvs complex in the cytoplasm. r_0520_rvs_complex_formation, no gene assigned.
- KLMA 40365 folding → r 0521 complex in the cytoplasm. r_0521_complex_formation, no gene assigned.
- KLMA 40365 folding → r 0522 complex in the cytoplasm. r_0522_complex_formation, no gene assigned.
- KLMA 30643 folding → r 0525 1 complex in the cytoplasm. r_0525_1_complex_formation, no gene assigned.
- KLMA 50229 folding → r 0526 1 complex in the cytoplasm. r_0526_1_complex_formation, no gene assigned.
- KLMA 60464 folding → r 0526 2 complex in the cytoplasm. r_0526_2_complex_formation, no gene assigned.
- KLMA 50229 folding → r 0528 1 complex in the cytoplasm. r_0528_1_complex_formation, no gene assigned.